Peptide metabolism in Staphylococcus aureus subsp aureus USA300
Subsystem of AGORA2 Staphylococcus aureus subsp aureus USA300, a genome-scale metabolic model of Staphylococcus aureus subsp aureus USA300, version 2.01. It holds 18 reactions and 3 genes.

1. Hydrolysis of L-alanyl-L-aspartate, EC 3.4.11.23
   L-alanyl-L-aspartate + H2O <=> L-alanine + L-aspartate  (cytosol)
   Genes: NRS_RS10510 or NRS_RS04770 or NRS_RS08385
   MetaNetX MNXR63966

2. Hydrolysis of L-alanyl-L-glutamine, EC 3.4.11.23
   L-alanyl-L-glutamine + H2O <=> L-alanine + L-glutamine  (cytosol)
   Genes: NRS_RS10510 or NRS_RS04770 or NRS_RS08385
   MetaNetX MNXR63967

3. Hydrolysis of L-alanyl-L-glutamate, EC 3.4.11.23
   L-alanyl-L-glutamate + H2O <=> L-alanine + L-glutamate  (cytosol)
   Genes: NRS_RS10510 or NRS_RS04770 or NRS_RS08385
   MetaNetX MNXR46338

4. Hydrolysis of L-alanylglycine, EC 3.4.11.23
   L-alanylglycine + H2O <=> L-alanine + Glycine  (cytosol)
   Genes: NRS_RS10510 or NRS_RS04770 or NRS_RS08385
   MetaNetX MNXR63968

5. Hydrolysis of L-alanyl-L-histidine, EC 3.4.11.23
   L-alanyl-L-histidine + H2O <=> L-alanine + L-histidine  (cytosol)
   Genes: NRS_RS10510 or NRS_RS04770 or NRS_RS08385
   MetaNetX MNXR63969

6. Hydrolysis of L-alanyl-L-leucine, EC 3.4.11.23
   L-alanyl-L-leucine + H2O <=> L-alanine + L-leucine  (cytosol)
   Genes: NRS_RS10510 or NRS_RS04770 or NRS_RS08385
   MetaNetX MNXR14387

7. Hydrolysis of L-alanyl-L-threonine, EC 3.4.11.23
   L-alanyl-L-threonine + H2O <=> L-alanine + L-threonine  (cytosol)
   Genes: NRS_RS10510 or NRS_RS04770 or NRS_RS08385
   MetaNetX MNXR80879

8. Hydrolysis of L-methionyl-L-alanine, EC 3.4.11.23
   H2O + L-methionyl-L-alanine <=> L-alanine + L-methionine  (cytosol)
   Genes: NRS_RS10510 or NRS_RS04770 or NRS_RS08385
   MetaNetX MNXR80876

9. Hydrolysis of Glycyl-L-methionine, EC 3.4.11.23
   Glycyl-L-methionine + H2O <=> Glycine + L-methionine  (cytosol)
   Genes: NRS_RS10510 or NRS_RS04770 or NRS_RS08385
   MetaNetX MNXR63965

10. Hydrolysis of Glycyl-L-asparagine, EC 3.4.11.23
   Glycyl-L-asparagine + H2O <=> L-asparagine + Glycine  (cytosol)
   Genes: NRS_RS10510 or NRS_RS04770 or NRS_RS08385
   MetaNetX MNXR63971

11. Hydrolysis of Glycyl-L-aspartate, EC 3.4.11.23
   Glycyl-L-aspartate + H2O <=> L-aspartate + Glycine  (cytosol)
   Genes: NRS_RS10510 or NRS_RS04770 or NRS_RS08385
   MetaNetX MNXR63975

12. Hydrolysis of Glycyl-L-glutamine, EC 3.4.11.23
   Glycyl-L-glutamine + H2O <=> L-glutamine + Glycine  (cytosol)
   Genes: NRS_RS10510 or NRS_RS04770 or NRS_RS08385
   MetaNetX MNXR63972

13. Hydrolysis of Glycyl-L-glutamate, EC 3.4.11.23
   Glycyl-L-glutamate + H2O <=> L-glutamate + Glycine  (cytosol)
   Genes: NRS_RS10510 or NRS_RS04770 or NRS_RS08385
   MetaNetX MNXR63973

14. Hydrolysis of Glycylleucine, EC 3.4.11.2
   Glycylleucine + H2O <=> Glycine + L-leucine  (cytosol)
   Genes: NRS_RS10510 or NRS_RS04770 or NRS_RS08385
   MetaNetX MNXR100349

15. Hydrolysis of Glycylphenylalanine, EC 3.4.11.2
   Glycylphenylalanine + H2O <=> Glycine + L-phenylalanine  (cytosol)
   Genes: NRS_RS10510 or NRS_RS04770 or NRS_RS08385
   MetaNetX MNXR100357

16. Hydrolysis of Prolylglycine, EC 3.4.13.18
   Glycylproline + H2O <=> Glycine + L-proline  (cytosol)
   Genes: NRS_RS10510 or NRS_RS04770 or NRS_RS08385
   MetaNetX MNXR100360

17. Hydrolysis of Glycyl-L-tyrosine, EC 3.4.11.23
   Glycyl-L-tyrosine + H2O <=> Glycine + L-tyrosine  (cytosol)
   Genes: NRS_RS10510 or NRS_RS04770 or NRS_RS08385
   MetaNetX MNXR29607

18. Gly-Cys aminopeptidase
   Gly-Cys + H2O => L-cysteine + Glycine  (cytosol)
   Genes: NRS_RS10510 or NRS_RS04770 or NRS_RS08385
   MetaNetX MNXR29604